Methane metabolism in Thermoanaerobacter wiegelii Rt8.B1
Subsystem of KBase model GCF_000147695.2, a genome-scale metabolic model of Thermoanaerobacter wiegelii Rt8.B1. It holds 3 reactions and 8 genes.
The model file names no subsystems; reactions are grouped by the subsystem or pathway that their identifiers have in BiGG, VMH, KEGG or MetaCyc, so a group may be only a fragment of its pathway.

- ATP + D-fructose-6-phosphate ⇌ ADP + H+ + D-fructose-1,6-bisphosphate in the cytosol. ATP:D-fructose-6-phosphate 1-phosphotransferase (EC 2.7.1.11), encoded by THEWI_RS08905 and THEWI_RS01540.
- H2O + D-fructose-1,6-bisphosphate → Phosphate + D-fructose-6-phosphate in the cytosol. D-Fructose-1,6-bisphosphate 1-phosphohydrolase (EC 3.1.3.11), encoded by THEWI_RS01425.
- D-fructose-1,6-bisphosphate ⇌ Glycerone-phosphate + Glyceraldehyde3-phosphate in the cytosol. D-fructose-1,6-bisphosphate D-glyceraldehyde-3-phosphate-lyase (glycerone-phosphate-forming) (EC 4.1.2.13), encoded by THEWI_RS01095 and THEWI_RS10405 and THEWI_RS08665 and THEWI_RS01535 and THEWI_RS00770.

Genes: THEWI_RS08905, THEWI_RS01540, THEWI_RS01425, THEWI_RS01095, THEWI_RS10405, THEWI_RS08665, THEWI_RS01535, THEWI_RS00770